AGORA2 Klebsiella pneumoniae subsp pneumoniae KPNIH5: Squalene and cholesterol synthesis
Organism: Klebsiella pneumoniae subsp pneumoniae KPNIH5
4 reactions and 9 genes.
Reactions are grouped by the subsystem they have in other AGORA2 strains.

- (R)-5-Diphosphomevalonate + ATP → ADP + CO2 + Isopentenyl diphosphate + phosphate in the cytoplasm. Diphosphomevalonate Decarboxylase, Cytosol, encoded by WP_002884329.1. MetaNetX MNXR68753.
- Isopentenyl diphosphate ⇌ Dimethylallyl diphosphate in the cytoplasm. Isopentenyl-Diphosphate D-Isomerase (EC 5.3.3.2), encoded by WP_002916298.1 or KPNIH5_RS19175. Rhea 23287; KEGG R01123; MetaNetX MNXR100796.
- Farnesyl diphosphate ⇌ alpha-Farnesene + Diphosphate in the cytoplasm. (2E,6E)-farnesyl-diphosphate diphosphate-lyase(alpha-farnesene-forming), encoded by WP_002913342.1 or KPNIH5_RS25135.
- ATP + (R)-mevalonate → (R)-5-phosphonatomevalonate(3-) + ADP + H+ in the cytoplasm. Mevalonate Kinase (ATP) Cytosol, encoded by WP_004151053.1 or KPNIH5_RS05750 or WP_002890286.1 or WP_004151801.1. MetaNetX MNXR3507.